blankName (saracardoso/Metabolic_Models): Riboflavin metabolism
Organism: Homo sapiens
6 reactions and 13 genes.

reaction | equation | compartment | EC | gene rule | PMID
MAR06509 | FAD + H2O => AMP + FMN + 2 H+ | cytosol | 3.6.1.9, 3.6.1.18 | ENPP3 or ENPP1 | 11579996, 11946484, 1315502, 5636362, 8881717, 9211338
MAR06507 | FMN + H2O => Pi + riboflavin | cytosol | 3.1.3.2 | ACP3 or ACP5 or ACP4 or ACP1 or PXYLP1 or ACP6 or ACP7 | 12623014, 14630025 Closed in the default model.
MAR06506 | ATP + riboflavin => ADP + FMN + H+ | cytosol | 2.7.1.26 | RFK | 12623014, 14630025
MAR06508 | ATP + FMN + H+ => FAD + PPi | cytosol | 2.7.7.2 | FLAD1 or LENEP | 16643857, 2157358, 6298797
MAR06510 | FAD + H+ + NADH => FADH2 + NAD+ | cytosol | 1.5.1.38 | - | 10620517 Closed in the default model.
MAR06511 | FAD + H+ + NADPH => FADH2 + NADP+ | cytosol | 1.5.1.30 | BLVRB | 10620517 Closed in the default model.